Pathway: Biosynthesis of secondary metabolites - Stackebrandtia nassauensis (part 3 of 3)
KEGG pathway sna01110
Organism: Stackebrandtia nassauensis (Prokaryotes > Bacteria > Actinomycetota > Stackebrandtia)
The steps and any description are KEGG's general ones. This genome's genes are matched to them by orthology.

## Further reactions
- Phosphatidylethanolamine <=> Phosphatidyl-N-methylethanolamine. S-Adenosyl-L-methionine + Phosphatidylethanolamine <=> S-Adenosyl-L-homocysteine + Phosphatidyl-N-methylethanolamine (R02056, EC 2.1.1.17). Catalysed by phosphatidylethanolamine/phosphatidyl-N-methylethanolamine N-methyltransferase: Snas_1211, Snas_2253, Snas_2781.
- Phosphatidyl-N-methylethanolamine <=> Phosphatidyl-N-dimethylethanolamine. S-Adenosyl-L-methionine + Phosphatidyl-N-methylethanolamine <=> S-Adenosyl-L-homocysteine + Phosphatidyl-N-dimethylethanolamine (R03424, EC 2.1.1.71). Catalysed by phosphatidylethanolamine/phosphatidyl-N-methylethanolamine N-methyltransferase: Snas_1211, Snas_2253, Snas_2781.
- Phosphatidyl-N-dimethylethanolamine <=> Phosphatidylcholine. S-Adenosyl-L-methionine + Phosphatidyl-N-dimethylethanolamine <=> S-Adenosyl-L-homocysteine + Phosphatidylcholine (R01320, EC 2.1.1.71). Catalysed by phosphatidylethanolamine/phosphatidyl-N-methylethanolamine N-methyltransferase: Snas_1211, Snas_2253, Snas_2781.
- ADP <=> ATP. ATP + NDP <=> ADP + Nucleoside triphosphate (R00331, EC 2.7.4.6). Catalysed by nucleoside-diphosphate kinase: Snas_0684.
- L-Ornithine <=> L-Glutamate 5-semialdehyde. L-Ornithine + 2-Oxoglutarate <=> L-Glutamate 5-semialdehyde + L-Glutamate (R00667, EC 2.6.1.13). Catalysed by ornithine--oxo-acid transaminase: Snas_3316.
- N-Acetyl-L-glutamate 5-semialdehyde <=> N-Acetyl-L-glutamate 5-phosphate. N-Acetyl-L-glutamate 5-semialdehyde + Orthophosphate + NADP+ <=> N-Acetyl-L-glutamate 5-phosphate + NADPH + H+ (R03443, EC 1.2.1.38). Catalysed by N-acetyl-gamma-glutamyl-phosphate reductase: Snas_3062.
- S-Adenosylmethioninamine + Putrescine <=> Spermidine. S-Adenosylmethioninamine + Putrescine <=> 5'-Methylthioadenosine + Spermidine (R01920, EC 2.5.1.16). Catalysed by spermidine synthase: Snas_0866.
- sn-Glycerol 3-phosphate <=> Glycerone phosphate. sn-Glycerol 3-phosphate + NAD+ <=> Glycerone phosphate + NADH + H+ (R00842, EC 1.1.1.94). Catalysed by glycerol-3-phosphate dehydrogenase (NAD(P)+): Snas_4989.
- sn-Glycerol 3-phosphate <=> Glycerone phosphate. sn-Glycerol 3-phosphate + NADP+ <=> Glycerone phosphate + NADPH + H+ (R00844, EC 1.1.1.94). Catalysed by glycerol-3-phosphate dehydrogenase (NAD(P)+): Snas_4989.
- sn-Glycerol 3-phosphate <=> Glycerone phosphate. sn-Glycerol 3-phosphate + FAD <=> Glycerone phosphate + FADH2 (R00848, EC 1.1.5.3). Catalysed by glycerol-3-phosphate dehydrogenase: Snas_0027, Snas_4065.
- D-Ribulose 5-phosphate <=> D-Xylulose 5-phosphate (R01529, EC 5.1.3.1). Catalysed by ribulose-phosphate 3-epimerase: Snas_2592.
- 2-Polyprenyl-6-methoxy-1,4-benzoquinone <=> 2-Polyprenyl-3-methyl-6-methoxy-1,4-benzoquinone. 2-Polyprenyl-6-methoxy-1,4-benzoquinone + S-Adenosyl-L-methionine <=> 2-Polyprenyl-3-methyl-6-methoxy-1,4-benzoquinone + S-Adenosyl-L-homocysteine (R08774). Catalysed by demethylmenaquinone methyltransferase / 2-methoxy-6-polyprenyl-1,4-benzoquinol methylase: Snas_1272.
- D-Fructose 6-phosphate <=> D-Fructose 1,6-bisphosphate. ATP + D-Fructose 6-phosphate <=> ADP + D-Fructose 1,6-bisphosphate (R00756, EC 2.7.1.11). Catalysed by ATP-dependent phosphofructokinase / diphosphate-dependent phosphofructokinase: Snas_5050.
- D-Fructose 1,6-bisphosphate <=> Glycerone phosphate + D-Glyceraldehyde 3-phosphate (R01068, EC 4.1.2.13). Catalysed by fructose-bisphosphate aldolase, class II: Snas_0244, Snas_6207.
- D-Glyceraldehyde 3-phosphate <=> Glycerone phosphate (R01015, EC 5.3.1.1). Catalysed by triosephosphate isomerase (TIM): Snas_2981.
- D-Glyceraldehyde 3-phosphate <=> 3-Phospho-D-glyceroyl phosphate. D-Glyceraldehyde 3-phosphate + Orthophosphate + NAD+ <=> 3-Phospho-D-glyceroyl phosphate + NADH + H+ (R01061, EC 1.2.1.12). Catalysed by glyceraldehyde 3-phosphate dehydrogenase (phosphorylating): Snas_2979.
- D-Glyceraldehyde 3-phosphate + D-Fructose 6-phosphate <=> D-Erythrose 4-phosphate + D-Xylulose 5-phosphate. D-Fructose 6-phosphate + D-Glyceraldehyde 3-phosphate <=> D-Erythrose 4-phosphate + D-Xylulose 5-phosphate (R01067, EC 2.2.1.1). Catalysed by transketolase: Snas_2422, Snas_6361, Snas_6362.
- D-Glyceraldehyde 3-phosphate + Sedoheptulose 7-phosphate <=> D-Xylulose 5-phosphate + D-Ribose 5-phosphate. Sedoheptulose 7-phosphate + D-Glyceraldehyde 3-phosphate <=> D-Ribose 5-phosphate + D-Xylulose 5-phosphate (R01641, EC 2.2.1.1). Catalysed by transketolase: Snas_2422, Snas_6361, Snas_6362.
- D-Ribose 5-phosphate <=> 5-Phospho-alpha-D-ribose 1-diphosphate. ATP + D-Ribose 5-phosphate <=> AMP + 5-Phospho-alpha-D-ribose 1-diphosphate (R01049, EC 2.7.6.1). Catalysed by ribose-phosphate pyrophosphokinase: Snas_1290, Snas_1964.
- D-Ribose 5-phosphate <=> D-Ribulose 5-phosphate (R01056, EC 5.3.1.6). Catalysed by ribose 5-phosphate isomerase B: Snas_4071, Snas_4929, Snas_5443.
- D-Glyceraldehyde 3-phosphate + Sedoheptulose 7-phosphate <=> D-Erythrose 4-phosphate + D-Fructose 6-phosphate. Sedoheptulose 7-phosphate + D-Glyceraldehyde 3-phosphate <=> D-Erythrose 4-phosphate + D-Fructose 6-phosphate (R08575, EC 2.2.1.2). Catalysed by transaldolase: Snas_2421; transaldolase / glucose-6-phosphate isomerase: Snas_2420.
- D-Fructose 6-phosphate <=> D-Fructose 1,6-bisphosphate. D-Fructose 1,6-bisphosphate + H2O <=> D-Fructose 6-phosphate + Orthophosphate (R00762, EC 3.1.3.11). Catalysed by fructose-1,6-bisphosphatase II: Snas_1134.
- D-Fructose 6-phosphate <=> D-Fructose 1,6-bisphosphate. Diphosphate + D-Fructose 6-phosphate <=> Orthophosphate + D-Fructose 1,6-bisphosphate (R00764, EC 2.7.1.90). Catalysed by ATP-dependent phosphofructokinase / diphosphate-dependent phosphofructokinase: Snas_5050.
- L-2-Aminoadipate <=> 2-Oxoadipate. L-2-Aminoadipate + 2-Oxoglutarate <=> 2-Oxoadipate + L-Glutamate (R01939, EC 2.6.1.39). Catalysed by 2-aminoadipate transaminase: Snas_0291, Snas_6427.
- 2-Oxoadipate <=> Glutaryl-CoA. 2-Oxoadipate + CoA + NAD+ <=> Glutaryl-CoA + CO2 + NADH + H+ (R01933, EC 1.2.1.-). Catalysed by dihydrolipoyl dehydrogenase: Snas_4199.
- Deacetylcephalosporin C <=> Cephalosporin C. Cephalosporin C + H2O <=> Deacetylcephalosporin C + Acetate (R03062, EC 3.1.1.41). Catalysed by cephalosporin-C deacetylase: Snas_3115.
- Cephalosporin C <=> (7R)-7-(5-Carboxy-5-oxopentanoyl)aminocephalosporinate. Cephalosporin C + H2O + Oxygen <=> (7R)-7-(5-Carboxy-5-oxopentanoyl)aminocephalosporinate + Ammonia + Hydrogen peroxide (R07400, EC 1.4.3.3). Catalysed by D-amino-acid oxidase: Snas_1168.
- Indole <=> L-Tryptophan. L-Serine + Indole <=> L-Tryptophan + H2O (R00674, EC 4.2.1.20). Catalysed by tryptophan synthase alpha chain: Snas_2511; tryptophan synthase beta chain: Snas_2510.
- S-Adenosyl-L-methionine <=> S-Adenosylmethioninamine. S-Adenosyl-L-methionine + H+ <=> S-Adenosylmethioninamine + CO2 (R00178, EC 4.1.1.50). Catalysed by S-adenosylmethionine decarboxylase: Snas_1465.
- L-Arginine <=> Urea + L-Ornithine. L-Arginine + H2O <=> L-Ornithine + Urea (R00551, EC 3.5.3.1). Catalysed by arginase: Snas_1926, Snas_5626.
- L-Arginine <=> L-Citrulline. L-Arginine + H2O <=> L-Citrulline + Ammonia (R00552, EC 3.5.3.6). Catalysed by arginine deiminase: Snas_6447.
- Agmatine <=> N-Carbamoylputrescine. Agmatine + H2O <=> N-Carbamoylputrescine + Ammonia (R01416, EC 3.5.3.12). Catalysed by agmatine deiminase: Snas_2072.
- Propanoyl-CoA <=> (S)-Methylmalonyl-CoA. ATP + Propanoyl-CoA + HCO3- <=> ADP + Orthophosphate + (S)-Methylmalonyl-CoA (R01859, EC 6.4.1.3). Catalysed by acetyl-CoA/propionyl-CoA/long-chain acyl-CoA carboxylase, biotin carboxylase, biotin carboxyl carrier protein: Snas_0782; acetyl-CoA/propionyl-CoA carboxylase carboxyl transferase subunit: Snas_4812; propionyl-CoA/long-chain acyl-CoA carboxylase carboxyl transferase subunit: Snas_0792.
- Prephenate <=> 3-(4-Hydroxyphenyl)pyruvate. Prephenate + NAD+ <=> 3-(4-Hydroxyphenyl)pyruvate + CO2 + NADH + H+ (R01728, EC 1.3.1.12). Catalysed by prephenate dehydrogenase: Snas_0236.
- Isocitrate <=> Oxalosuccinate. Isocitrate + NADP+ <=> Oxalosuccinate + NADPH + H+ (R01899, EC 1.1.1.42). Catalysed by isocitrate dehydrogenase: Snas_1222.
- Oxalosuccinate <=> 2-Oxoglutarate. Oxalosuccinate <=> 2-Oxoglutarate + CO2 (R00268, EC 1.1.1.42). Catalysed by isocitrate dehydrogenase: Snas_1222.
- (S)-Malate <=> Fumarate. (S)-Malate <=> Fumarate + H2O (R01082, EC 4.2.1.2). Catalysed by fumarate hydratase, class I: Snas_6383; fumarate hydratase, class II: Snas_0839.
- alpha-D-Glucose 6-phosphate <=> beta-D-Glucose 6-phosphate (R02739, EC 5.3.1.9). Catalysed by glucose-6-phosphate isomerase: Snas_2420; glucose/mannose-6-phosphate isomerase: Snas_6008.
- beta-D-Glucose 6-phosphate <=> D-Glucono-1,5-lactone 6-phosphate. beta-D-Glucose 6-phosphate + NADP+ <=> D-Glucono-1,5-lactone 6-phosphate + NADPH + H+ (R02736, EC 1.1.1.363, 1.1.1.49). Catalysed by glucose-6-phosphate 1-dehydrogenase: Snas_2419, Snas_2996.
- D-Glucono-1,5-lactone 6-phosphate <=> 6-Phospho-D-gluconate. D-Glucono-1,5-lactone 6-phosphate + H2O <=> 6-Phospho-D-gluconate (R02035, EC 3.1.1.31). Catalysed by 6-phosphogluconolactonase: Snas_2417; 6-phosphogluconolactonase: Snas_2650.
- 6-Phospho-D-gluconate <=> D-Ribulose 5-phosphate. 6-Phospho-D-gluconate + NADP+ <=> D-Ribulose 5-phosphate + CO2 + NADPH + H+ (R01528, EC 1.1.1.44). Catalysed by 6-phosphogluconate dehydrogenase: Snas_0003.
- 6-Phospho-D-gluconate <=> D-Ribulose 5-phosphate. 6-Phospho-D-gluconate + NAD+ <=> D-Ribulose 5-phosphate + CO2 + NADH + H+ (R10221, EC 1.1.1.343). Catalysed by 6-phosphogluconate dehydrogenase: Snas_0003.
- beta-D-Glucose 6-phosphate <=> D-Glucono-1,5-lactone 6-phosphate. beta-D-Glucose 6-phosphate + NAD+ <=> D-Glucono-1,5-lactone 6-phosphate + NADH + H+ (R10907, EC 1.1.1.363). Catalysed by glucose-6-phosphate 1-dehydrogenase: Snas_2419, Snas_2996.
- alpha-D-Glucose 6-phosphate <=> beta-D-Fructose 6-phosphate (R02740, EC 5.3.1.9). Catalysed by glucose-6-phosphate isomerase: Snas_2420; glucose/mannose-6-phosphate isomerase: Snas_6008.
- alpha-D-Glucose 6-phosphate <=> D-Fructose 6-phosphate (R13199, EC 5.3.1.9). Catalysed by glucose-6-phosphate isomerase: Snas_2420; glucose/mannose-6-phosphate isomerase: Snas_6008.
- D-Glucose 6-phosphate <=> D-Glucose. ATP + D-Glucose <=> ADP + D-Glucose 6-phosphate (R00299, EC 2.7.1.2). Catalysed by glucokinase: Snas_2267, Snas_4866, Snas_6210.
- D-Glucono-1,5-lactone <=> D-Gluconic acid. D-Glucono-1,5-lactone + H2O <=> D-Gluconic acid (R01519, EC 3.1.1.17). Catalysed by gluconolactonase: Snas_4631.
- D-Gluconic acid <=> 6-Phospho-D-gluconate. ATP + D-Gluconic acid <=> ADP + 6-Phospho-D-gluconate (R01737, EC 2.7.1.12). Catalysed by gluconokinase: Snas_5299.
- D-Glucose 6-phosphate <=> D-Fructose 6-phosphate (R00771, EC 5.3.1.9). Catalysed by glucose-6-phosphate isomerase: Snas_2420; glucose/mannose-6-phosphate isomerase: Snas_6008.
- D-Glucose 6-phosphate <=> 1D-myo-Inositol 3-phosphate (R07324, EC 5.5.1.4). Catalysed by myo-inositol-1-phosphate synthase: Snas_5921.
- 1D-myo-Inositol 3-phosphate <=> myo-Inositol. 1D-myo-Inositol 3-phosphate + H2O <=> myo-Inositol + Orthophosphate (R01187, EC 3.1.3.25). Catalysed by myo-inositol-1(or 4)-monophosphatase: Snas_1805.
- myo-Inositol <=> 2,4,6/3,5-Pentahydroxycyclohexanone. myo-Inositol + NAD+ <=> 2,4,6/3,5-Pentahydroxycyclohexanone + NADH + H+ (R01183, EC 1.1.1.18). Catalysed by myo-inositol 2-dehydrogenase / D-chiro-inositol 1-dehydrogenase: Snas_0653.
- Starch <=> Maltose + Dextrin. Starch <=> Dextrin + Maltose (R02112, EC 3.2.1.1). Catalysed by alpha-amylase: Snas_1247.
- Maltodextrin <=> Maltose. Maltodextrin + H2O <=> Maltose (R11262, EC 3.2.1.1). Catalysed by alpha-amylase: Snas_1247.
- O-Succinyl-L-homoserine <=> Succinate + L-Cystathionine. O-Succinyl-L-homoserine + L-Cysteine <=> L-Cystathionine + Succinate (R03260, EC 2.5.1.48). Catalysed by cystathionine gamma-synthase: Snas_1499, Snas_4933.
- Succinate <=> Succinyl-CoA. ATP + Succinate + CoA <=> ADP + Orthophosphate + Succinyl-CoA (R00405, EC 6.2.1.5). Catalysed by succinyl-CoA synthetase alpha subunit: Snas_0605; succinyl-CoA synthetase beta subunit: Snas_0604.
- Succinate <=> Fumarate. Quinone + Succinate <=> Hydroquinone + Fumarate (R02164, EC 1.3.5.1). Catalysed by succinate dehydrogenase flavoprotein subunit: Snas_5227, Snas_5518; succinate dehydrogenase iron-sulfur subunit: Snas_5228, Snas_5519; succinate dehydrogenase cytochrome b subunit: Snas_5226.
- L-Threonine <=> Glycine. L-Threonine <=> Glycine + Acetaldehyde (R00751, EC 4.1.2.48). Catalysed by threonine aldolase: Snas_5037.
- L-Threonine <=> 2-Oxobutanoate. L-Threonine <=> 2-Oxobutanoate + Ammonia (R00996, EC 4.3.1.19). Catalysed by threonine dehydratase: Snas_0727, Snas_3117, Snas_3516, Snas_4798.
- dTDP-4-oxo-2-deoxy-alpha-D-pentos-2-ene <=> dTDP-4-oxo-2-deoxy-beta-L-xylose. dTDP-4-oxo-2-deoxy-alpha-D-pentos-2-ene + NADPH + H+ <=> dTDP-4-oxo-2-deoxy-beta-L-xylose + NADP+ (R11474, EC 1.1.1.-). Catalysed by NDP-hexose C3-ketoreductase / dTDP-4-oxo-2-deoxy-alpha-D-pentos-2-ene 2,3-reductase: Snas_1656, Snas_3318.
- Penicillin <=> Penicilloic acid. Penicillin + H2O <=> Penicilloic acid (R06363, EC 3.5.2.6). Catalysed by beta-lactamase class A: Snas_1746, Snas_2988, Snas_3023, Snas_5947.
- Fe-coproporphyrin III <=> Coproporphyrin III. Fe-coproporphyrin III + 2 H+ <=> Coproporphyrin III + Fe2+ (R11329, EC 4.99.1.9). Catalysed by protoporphyrin/coproporphyrin ferrochelatase: Snas_2498.
- Aminofructose 6-phosphate <=> Iminoerythrose 4-phosphate. Aminofructose 6-phosphate + D-Ribose 5-phosphate <=> Iminoerythrose 4-phosphate + Sedoheptulose 7-phosphate (R06590, EC 2.2.1.1). Catalysed by transketolase: Snas_2422, Snas_6361, Snas_6362.
- AMP <=> ADP. ATP + AMP <=> 2 ADP (R00127, EC 2.7.4.3). Catalysed by adenylate kinase: Snas_1207.
- IMP <=> 1-(5'-Phosphoribosyl)-5-formamido-4-imidazolecarboxamide. IMP + H2O <=> 1-(5'-Phosphoribosyl)-5-formamido-4-imidazolecarboxamide (R01127, EC 3.5.4.10). Catalysed by phosphoribosylaminoimidazolecarboxamide formyltransferase / IMP cyclohydrolase: Snas_0614.
- IMP <=> Xanthosine 5'-phosphate. IMP + NAD+ + H2O <=> Xanthosine 5'-phosphate + NADH + H+ (R01130, EC 1.1.1.205). Catalysed by IMP dehydrogenase: Snas_1091, Snas_1092.
- Xanthosine 5'-phosphate <=> Xanthine. Xanthosine 5'-phosphate + Diphosphate <=> Xanthine + 5-Phospho-alpha-D-ribose 1-diphosphate (R02142, EC 2.4.2.8). Catalysed by hypoxanthine phosphoribosyltransferase: Snas_0834.
- Xanthosine 5'-phosphate <=> Xanthosine. Xanthosine 5'-phosphate + H2O <=> Xanthosine + Orthophosphate (R02719, EC 3.1.3.5). Catalysed by 5'-nucleotidase: Snas_4270, Snas_4841, Snas_4846; 5'-nucleotidase: Snas_6302.
- Xanthosine <=> Xanthine. Xanthosine + Orthophosphate <=> Xanthine + alpha-D-Ribose 1-phosphate (R02297, EC 2.4.2.1). Catalysed by purine-nucleoside phosphorylase: Snas_6136.
- Sulfate <=> Adenylyl sulfate. ATP + Sulfate <=> Diphosphate + Adenylyl sulfate (R00529, EC 2.7.7.4). Catalysed by sulfate adenylyltransferase subunit 1: Snas_1296; sulfate adenylyltransferase subunit 2: Snas_1295; sulfate adenylyltransferase: Snas_5804.
- L-Asparagine <=> L-Aspartate. ATP + L-Aspartate + L-Glutamine + H2O <=> AMP + Diphosphate + L-Asparagine + L-Glutamate (R00578, EC 6.3.5.4). Catalysed by asparagine synthase (glutamine-hydrolysing): Snas_3049, Snas_4243.
- N-Acetylornithine <=> L-Ornithine. N-Acetylornithine + H2O <=> Acetate + L-Ornithine (R00669, EC 3.5.1.16). Catalysed by acetylornithine deacetylase: Snas_3374.
- Ethanol <=> Acetaldehyde. Ethanol + NAD+ <=> Acetaldehyde + NADH + H+ (R00754, EC 1.1.1.1). Catalysed by alcohol dehydrogenase: Snas_0210.
- 5-Phosphoribosylamine <=> 5-Phospho-alpha-D-ribose 1-diphosphate. 5-Phosphoribosylamine + Diphosphate + L-Glutamate <=> L-Glutamine + 5-Phospho-alpha-D-ribose 1-diphosphate + H2O (R01072, EC 2.4.2.14). Catalysed by amidophosphoribosyltransferase: Snas_6142.
- L-Leucine <=> 4-Methyl-2-oxopentanoate. L-Leucine + 2-Oxoglutarate <=> 4-Methyl-2-oxopentanoate + L-Glutamate (R01090, EC 2.6.1.42). Catalysed by branched-chain amino acid aminotransferase: Snas_4288.
- Butanoyl-CoA <=> Crotonoyl-CoA. Butanoyl-CoA + FAD <=> FADH2 + Crotonoyl-CoA (R01175, EC 1.3.8.7). Catalysed by acyl-CoA dehydrogenase: Snas_2907.
- alpha-D-Glucose <=> beta-D-Glucose (R01602, EC 5.1.3.3). Catalysed by aldose 1-epimerase: Snas_1019, Snas_2997, Snas_3011.
- beta-D-Glucose <=> beta-D-Glucose 6-phosphate. ATP + beta-D-Glucose <=> ADP + beta-D-Glucose 6-phosphate (R01600, EC 2.7.1.2). Catalysed by glucokinase: Snas_2267, Snas_4866, Snas_6210.
- Apo-[acyl-carrier protein] <=> Acyl-carrier protein. CoA + Apo-[acyl-carrier protein] <=> Adenosine 3',5'-bisphosphate + Acyl-carrier protein (R01625, EC 2.7.8.7). Catalysed by holo-[acyl-carrier protein] synthase: Snas_1014.
- alpha-D-Glucose <=> alpha-D-Glucose 6-phosphate. ATP + alpha-D-Glucose <=> ADP + alpha-D-Glucose 6-phosphate (R01786, EC 2.7.1.2). Catalysed by glucokinase: Snas_2267, Snas_4866, Snas_6210.
- (S)-3-Hydroxybutanoyl-CoA <=> Acetoacetyl-CoA. (S)-3-Hydroxybutanoyl-CoA + NAD+ <=> Acetoacetyl-CoA + NADH + H+ (R01975, EC 1.1.1.35). Catalysed by 3-hydroxyacyl-CoA dehydrogenase / enoyl-CoA hydratase / 3-hydroxybutyryl-CoA epimerase: Snas_3890.
- N-Acetylornithine <=> N-Acetyl-L-glutamate 5-semialdehyde. N-Acetylornithine + 2-Oxoglutarate <=> N-Acetyl-L-glutamate 5-semialdehyde + L-Glutamate (R02283, EC 2.6.1.11). Catalysed by acetylornithine/N-succinyldiaminopimelate aminotransferase: Snas_3065.
- Prunasin <=> Mandelonitrile. Prunasin + H2O <=> Mandelonitrile + D-Glucose (R02558, EC 3.2.1.21). Catalysed by beta-glucosidase: Snas_1089, Snas_2625, Snas_5561; beta-glucosidase: Snas_4280, Snas_6279.
- Long-chain alcohol <=> Wax ester. Long-chain acyl-CoA + Long-chain alcohol <=> CoA + Wax ester (R13459, EC 2.3.1.75). Catalysed by wax synthase / diacylglycerol O-acyltransferase: Snas_4968.
- Prunasin <=> Amygdalin. Prunasin + D-Glucose <=> Amygdalin + H2O (R02985, EC 3.2.1.21). Catalysed by beta-glucosidase: Snas_1089, Snas_2625, Snas_5561; beta-glucosidase: Snas_4280, Snas_6279.
- (S)-3-Hydroxybutanoyl-CoA <=> Crotonoyl-CoA. (S)-3-Hydroxybutanoyl-CoA <=> Crotonoyl-CoA + H2O (R03026, EC 4.2.1.17). Catalysed by enoyl-CoA hydratase: Snas_4849; 3-hydroxyacyl-CoA dehydrogenase / enoyl-CoA hydratase / 3-hydroxybutyryl-CoA epimerase: Snas_3890.
- (S)-2-Methylbutanoyl-CoA <=> 2-Methylbut-2-enoyl-CoA. (S)-2-Methylbutanoyl-CoA + Acceptor <=> 2-Methylbut-2-enoyl-CoA + Reduced acceptor (R03172, EC 1.3.8.5, 1.3.8.7). Catalysed by acyl-CoA dehydrogenase: Snas_2907; short-chain 2-methylacyl-CoA dehydrogenase: Snas_6416.
- Links (S)-2-Methylbutanoyl-CoA and CoA. (S)-2-Methylbutanoyl-CoA + Enzyme N6-(dihydrolipoyl)lysine <=> CoA + [Dihydrolipoyllysine-residue (2-methylpropanoyl)transferase] S-(2-methylbutanoyl)dihydrolipoyllysine (R03174, EC 2.3.1.168). Catalysed by 2-oxoisovalerate dehydrogenase E2 component (dihydrolipoyl transacylase): Snas_6070.
- 5-Phosphoribosylamine <=> 5'-Phosphoribosylglycinamide. ATP + 5-Phosphoribosylamine + Glycine <=> ADP + Orthophosphate + 5'-Phosphoribosylglycinamide (R04144, EC 6.3.4.13). Catalysed by phosphoribosylamine---glycine ligase: Snas_6145.
- 5'-Phosphoribosylglycinamide <=> 5'-Phosphoribosyl-N-formylglycinamide. 10-Formyltetrahydrofolate + 5'-Phosphoribosylglycinamide <=> Tetrahydrofolate + 5'-Phosphoribosyl-N-formylglycinamide (R04325, EC 2.1.2.2). Catalysed by phosphoribosylglycinamide formyltransferase 1: Snas_0610.
- 5'-Phosphoribosyl-N-formylglycinamide <=> 2-(Formamido)-N1-(5'-phosphoribosyl)acetamidine. ATP + 5'-Phosphoribosyl-N-formylglycinamide + L-Glutamine + H2O <=> ADP + Orthophosphate + 2-(Formamido)-N1-(5'-phosphoribosyl)acetamidine + L-Glutamate (R04463, EC 6.3.5.3). Catalysed by phosphoribosylformylglycinamidine synthase subunit PurS: Snas_6407; phosphoribosylformylglycinamidine synthase subunit PurQ / glutaminase: Snas_6406; phosphoribosylformylglycinamidine synthase subunit PurL: Snas_6405.
- 2-(Formamido)-N1-(5'-phosphoribosyl)acetamidine <=> Aminoimidazole ribotide. ATP + 2-(Formamido)-N1-(5'-phosphoribosyl)acetamidine <=> ADP + Orthophosphate + Aminoimidazole ribotide (R04208, EC 6.3.3.1). Catalysed by phosphoribosylformylglycinamidine cyclo-ligase: Snas_6141.
- Aminoimidazole ribotide <=> 5-Carboxyamino-1-(5-phospho-D-ribosyl)imidazole. ATP + Aminoimidazole ribotide + HCO3- <=> ADP + Orthophosphate + 5-Carboxyamino-1-(5-phospho-D-ribosyl)imidazole (R07404, EC 6.3.4.18). Catalysed by 5-(carboxyamino)imidazole ribonucleotide synthase: Snas_0805.
- 5-Carboxyamino-1-(5-phospho-D-ribosyl)imidazole <=> 1-(5-Phospho-D-ribosyl)-5-amino-4-imidazolecarboxylate (R07405, EC 5.4.99.18). Catalysed by 5-(carboxyamino)imidazole ribonucleotide mutase: Snas_0806.
- 1-(5-Phospho-D-ribosyl)-5-amino-4-imidazolecarboxylate <=> 1-(5'-Phosphoribosyl)-5-amino-4-(N-succinocarboxamide)-imidazole. ATP + 1-(5-Phospho-D-ribosyl)-5-amino-4-imidazolecarboxylate + L-Aspartate <=> ADP + Orthophosphate + 1-(5'-Phosphoribosyl)-5-amino-4-(N-succinocarboxamide)-imidazole (R04591, EC 6.3.2.6). Catalysed by phosphoribosylaminoimidazole-succinocarboxamide synthase: Snas_4833.
- 1-(5'-Phosphoribosyl)-5-amino-4-(N-succinocarboxamide)-imidazole <=> 1-(5'-Phosphoribosyl)-5-amino-4-imidazolecarboxamide. 1-(5'-Phosphoribosyl)-5-amino-4-(N-succinocarboxamide)-imidazole <=> Fumarate + 1-(5'-Phosphoribosyl)-5-amino-4-imidazolecarboxamide (R04559, EC 4.3.2.2). Catalysed by adenylosuccinate lyase: Snas_6408.
- 1-(5'-Phosphoribosyl)-5-amino-4-imidazolecarboxamide <=> 1-(5'-Phosphoribosyl)-5-formamido-4-imidazolecarboxamide. 10-Formyltetrahydrofolate + 1-(5'-Phosphoribosyl)-5-amino-4-imidazolecarboxamide <=> Tetrahydrofolate + 1-(5'-Phosphoribosyl)-5-formamido-4-imidazolecarboxamide (R04560, EC 2.1.2.3). Catalysed by phosphoribosylaminoimidazolecarboxamide formyltransferase / IMP cyclohydrolase: Snas_0614.
- (2S,3S)-3-Hydroxy-2-methylbutanoyl-CoA <=> 2-Methylacetoacetyl-CoA. (2S,3S)-3-Hydroxy-2-methylbutanoyl-CoA + NAD+ <=> 2-Methylacetoacetyl-CoA + NADH + H+ (R04203, EC 1.1.1.35). Catalysed by 3-hydroxyacyl-CoA dehydrogenase / enoyl-CoA hydratase / 3-hydroxybutyryl-CoA epimerase: Snas_3890.
- (2S,3S)-3-Hydroxy-2-methylbutanoyl-CoA <=> 2-Methylbut-2-enoyl-CoA. (2S,3S)-3-Hydroxy-2-methylbutanoyl-CoA <=> 2-Methylbut-2-enoyl-CoA + H2O (R04204, EC 4.2.1.17). Catalysed by enoyl-CoA hydratase: Snas_4849; 3-hydroxyacyl-CoA dehydrogenase / enoyl-CoA hydratase / 3-hydroxybutyryl-CoA epimerase: Snas_3890.
- 2-Octaprenyl-6-methoxy-1,4-benzoquinone <=> 2-Octaprenyl-3-methyl-6-methoxy-1,4-benzoquinone. 2-Octaprenyl-6-methoxy-1,4-benzoquinone + S-Adenosyl-L-methionine <=> 2-Octaprenyl-3-methyl-6-methoxy-1,4-benzoquinone + S-Adenosyl-L-homocysteine (R04990). Catalysed by demethylmenaquinone methyltransferase / 2-methoxy-6-polyprenyl-1,4-benzoquinol methylase: Snas_1272.
- 2-Octaprenyl-3-methyl-5-hydroxy-6-methoxy-1,4-benzoquinone <=> Ubiquinone-8. 2-Octaprenyl-3-methyl-5-hydroxy-6-methoxy-1,4-benzoquinone + S-Adenosyl-L-methionine <=> Ubiquinone-8 + S-Adenosyl-L-homocysteine (R05614, EC 2.1.1.64). Catalysed by 2-polyprenyl-6-hydroxyphenyl methylase / 3-demethylubiquinone-9 3-methyltransferase: Snas_0147.
- Butanoyl-CoA <=> Crotonoyl-CoA. Butanoyl-CoA + NADP+ <=> Crotonoyl-CoA + NADPH + H+ (R09738, EC 1.3.1.86). Catalysed by crotonyl-CoA reductase: Snas_4138.
- dTDP-6-deoxy-beta-L-talose <=> dTDP-L-rhamnose (R10279, EC 5.1.3.25). Catalysed by dTDP-L-rhamnose 4-epimerase: Snas_2923.
- Very-long-chain acyl-CoA <=> Very-long-chain alpha-carboxyacyl-CoA. ATP + Very-long-chain acyl-CoA + HCO3- <=> ADP + Orthophosphate + Very-long-chain alpha-carboxyacyl-CoA (R13256, EC 6.4.1.-). Catalysed by acetyl-CoA/propionyl-CoA/long-chain acyl-CoA carboxylase, biotin carboxylase, biotin carboxyl carrier protein: Snas_0782; propionyl-CoA/long-chain acyl-CoA carboxylase carboxyl transferase subunit: Snas_0792.
- Links Very-long-chain acyl-[acyl-carrier protein] and Very-long-chain trans-2-enoyl-[acyl-carrier protein]. Very-long-chain acyl-[acyl-carrier protein] + NAD+ <=> Very-long-chain trans-2-enoyl-[acyl-carrier protein] + NADH + H+ (R13265, EC 1.3.1.118). Catalysed by meromycolic acid enoyl-[acyl-carrier protein] reductase: Snas_2497.
- UDP-glucose <=> D-Glucose 1-phosphate. UTP + D-Glucose 1-phosphate <=> Diphosphate + UDP-glucose (R00289, EC 2.7.7.9). Catalysed by UTP--glucose-1-phosphate uridylyltransferase: Snas_6321.
- UDP-glucose <=> Amylose. UDP-glucose + Amylose <=> UDP + Amylose (R00292, EC 2.4.1.11). Catalysed by glycogen synthase: Snas_2349.
- D-Fructose <=> D-Fructose 6-phosphate. ATP + D-Fructose <=> ADP + D-Fructose 6-phosphate (R00760, EC 2.7.1.4). Catalysed by fructokinase: Snas_1165, Snas_3619.
- Sucrose <=> D-Fructose. Sucrose + H2O <=> D-Fructose + D-Glucose (R00801, EC 3.2.1.20). Catalysed by alpha-glucosidase: Snas_3307, Snas_3695, Snas_4692, Snas_5893.
- UDP-glucose <=> alpha,alpha'-Trehalose 6-phosphate. UDP-glucose + alpha-D-Glucose 6-phosphate <=> UDP + alpha,alpha'-Trehalose 6-phosphate (R02737, EC 2.4.1.15). Catalysed by trehalose 6-phosphate synthase: Snas_4642.
- (S)-3-Methyl-2-oxopentanoic acid + Enzyme N6-(lipoyl)lysine <=> [Dihydrolipoyllysine-residue (2-methylpropanoyl)transferase] S-(2-methylbutanoyl)dihydrolipoyllysine + CO2 (R04225, EC 1.2.4.4). Catalysed by 2-oxoisovalerate dehydrogenase E1 component subunit alpha: Snas_6068; 2-oxoisovalerate dehydrogenase E1 component subunit beta: Snas_6069.
- Enzyme N6-(dihydrolipoyl)lysine + NAD+ <=> Enzyme N6-(lipoyl)lysine + NADH + H+ (R07618, EC 1.8.1.4). Catalysed by dihydrolipoyl dehydrogenase: Snas_4199.
- Long-chain acyl-[acyl-carrier protein] + NAD+ <=> Long-chain trans-2-enoyl-[acyl-carrier protein] + NADH + H+ (R13261, EC 1.3.1.118). Catalysed by meromycolic acid enoyl-[acyl-carrier protein] reductase: Snas_2497.

## Other genes on the map
- Snas_1796: pyruvate, phosphate dikinase [K01006; EC 2.7.9.1]
- Snas_2859: peptidase C45 acyl-coenzyme A:6-aminopenicillanic acid acyl-transferase [K19200]
- Snas_4864: ornithine cyclodeaminase [K28013; EC 4.3.1.12]

## Modules complete in this genome
- Valine/isoleucine biosynthesis, pyruvate => valine / 2-oxobutanoate => isoleucine (M00019)
- Tryptophan biosynthesis, chorismate => tryptophan (M00023)
- Histidine biosynthesis, PRPP => histidine (M00026)
- Glyoxylate cycle (M00012)
- Pantothenate biosynthesis, valine/L-aspartate => pantothenate (M00119)
- Threonine biosynthesis, aspartate => homoserine => threonine (M00018)
- Leucine biosynthesis, 2-oxoisovalerate => 2-oxoisocaproate (M00432)
- Siroheme biosynthesis, glutamyl-tRNA => siroheme (M00846)
- Ornithine-ammonia cycle (M00978)
